Path2Models BMID000000142629: Lysine degradation
Organism: Lactococcus lactis subsp. lactis IO-1
1 reaction and 2 genes.
The model assigns no subsystems; reactions are grouped by the KEGG pathway of their KEGG reaction, so a group may be only a fragment of its pathway. Arrows are two-way because the pipeline did not curate directions.

reaction | equation | compartment | EC | gene rule | PMID
Acetyl-CoA:acetyl-CoA C-acetyltransferase | CoA + acetoacetyl-CoA(4-) <-> 2 acetyl-CoA(4-) | intracellular | 2.3.1.16, 2.3.1.9 | lilo_1495 or lilo_1766 | -

Genes: lilo_1495, lilo_1766